Reactions with no subsystem in an organism that the file does not name (part 4 of 7)
Subsystem of OptFlux repository model iBsu1103, a genome-scale metabolic model of an organism that the file does not name. It holds 1437 reactions and 1108 genes.

reaction | equation | compartment | EC | gene rule | PMID
isoheptadecanoyl-glycerol-3-phosphate O-acyltransferase | Glycerol-3-phosphate + fa11coa → CoA + 1-isoheptadecanoyl-sn-glycerol 3-phosphate | cytosol | 2.3.1.15 | peg.1591 and peg.1810 | -
stearyl-ACP:[acyl-carrier-protein] transferase | CoA + Octodecanoyl-ACP ⇌ strcoa + ACP | cytosol | 2.3.1.3 | peg.1592 | -
stearoyl-1-acylglycerol-3-phosphate O-acyltransferase | strcoa + 1-octadecanoyl-sn-glycerol 3-phosphate → CoA + 1,2-dioctadecanoyl-sn-glycerol 3-phosphate | cytosol | 2.3.1.51 | peg.954 | -
CDP-diacylglycerol synthetase (n-C18:0) | CTP + 1,2-dioctadecanoyl-sn-glycerol 3-phosphate ⇌ PPi + CDP-1,2-dioctadecanoylglycerol | cytosol | 2.7.7.41 | peg.1657 | -
Phosphatidylserine syntase (n-C18:0) | L-Serine + CDP-1,2-dioctadecanoylglycerol → CMP + H+ + phosphatidylserine dioctadecanoyl | cytosol | 2.7.8.8 | peg.228 | -
Phosphatidylserine decarboxylase (n-C18:0) | 2 H+ + phosphatidylserine dioctadecanoyl ⇌ CO2 + phosphatidylethanolamine dioctadecanoyl | cytosol | 4.1.1.65 | peg.230 | -
diacylglycerol kinase (n-C18:0) | ATP + 1,2-Diacyl-sn-glycerol dioctadecanoyl ⇌ ADP + 1,2-dioctadecanoyl-sn-glycerol 3-phosphate | cytosol | 2.7.1.107 | peg.2534 | -
Phosphatidate phosphatase (n-C18:0) | H2O + 1,2-dioctadecanoyl-sn-glycerol 3-phosphate → Phosphate + H+ + 1,2-Diacyl-sn-glycerol dioctadecanoyl | cytosol | 3.1.3.4 | peg.2534 | -
stearoyl-UDP-glucosyltransferase (monoglucosyl) | UDP-glucose + 1,2-Diacyl-sn-glycerol dioctadecanoyl ⇌ UDP + Monoglucosyl-1,2 distearoylglycerol | cytosol | - | peg.1337 | -
stearoyl-UDP-glucosyltransferase (diglucosyl) | UDP-glucose + Monoglucosyl-1,2 distearoylglycerol ⇌ UDP + Diglucosyl-1,2 distearoylglycerol | cytosol | - | peg.2198 | -
stearoyl-lipoteichoic acid synthesis (n=24), linked, unsubstituted | 24 CDPglycerol + Diglucosyl-1,2 distearoylglycerol ⇌ 24 CMP + Stearoyllipoteichoic acid (n=24), linked, unsubstituted | cytosol | 2.7.8.12 | peg.3579 | -
stearoyl-lipoteichoic acid synthesis (n=24), unlinked, D-alanine substituted | 24 ATP + 24 D-Alanine + Stearoyllipoteichoic acid (n=24), linked, unsubstituted → 24 PPi + 24 AMP + Stearoyllipoteichoic acid (n=24), linked, D-alanine substituted | cytosol | - | peg.3558 | -
stearoyl-lipoteichoic acid synthesis (n=24), linked, glucose substituted | 24 UDP-glucose + Stearoyllipoteichoic acid (n=24), linked, unsubstituted ⇌ 24 UDP + Stearoyllipoteichoic acid (n=24), linked, glucose substituted | cytosol | 2.4.1.52 | peg.3580 | -
stearoyl-lipoteichoic acid synthesis (n=24), linked, N-acetylglucosamine substituted | 24 UDP-N-acetylglucosamine + Stearoyllipoteichoic acid (n=24), linked, unsubstituted ⇌ 24 UDP + Stearoyllipoteichoic acid (n=24), linked, N-acetyl-D-glucosamine | cytosol | 2.7.8.- | peg.3559 | -
stearoyl-UDP-glucosyltransferase (triglucosyl) | UDP-glucose + Diglucosyl-1,2 distearoylglycerol ⇌ UDP + Triglucosyl-1,2 distearoylglycerol | cytosol | - | (MANUAL) or (OPEN) or (PROBLEM) | -
stearoyl-glycerol-3-phosphate O-acyltransferase | Glycerol-3-phosphate + strcoa → CoA + 1-octadecanoyl-sn-glycerol 3-phosphate | cytosol | 2.3.1.15 | peg.1591 and peg.1810 | -
4-methyl-3-oxo-hexanoyl-ACP:NADP+ oxidoreductase | NADPH + H+ + 4-methyl-3-oxo-hexanoyl-ACP ⇌ NADP + 4-methyl-3-hydroxy-hexanoyl-ACP | cytosol | 1.1.1.0 | peg.1593 | -
4-methyl-3-hydroxy-hexanoyl-ACP hydro-lyase | 4-methyl-3-hydroxy-hexanoyl-ACP ⇌ H2O + 4-methyl-trans-hex-2-enoyl-ACP | cytosol | 4.2.1.0 | peg.3644 | -
4-methyl-trans-hex-2-enoyl-ACP:NADP+ oxidoreductase (A-specific) | NADPH + H+ + 4-methyl-trans-hex-2-enoyl-ACP → NADP + 4-methyl-hexanoyl-ACP | cytosol | 1.3.1.0 | peg.864 | -
4-methyl-hexanoyl-ACP:malonyl-[acyl-carrier-protein] C-acyltransferase (decarboxylating) | H+ + Malonyl-acyl-carrierprotein- + 4-methyl-hexanoyl-ACP → CO2 + ACP + 6-methyl-3-oxo-octanoyl-ACP | cytosol | 2.3.1.0 | (peg.1134 and peg.1135) or (peg.1017 and peg.1135) | -
6-methyl-3-oxo-octanoyl-ACP:NADP+ oxidoreductase | NADPH + H+ + 6-methyl-3-oxo-octanoyl-ACP ⇌ NADP + 6-methyl-3-hydroxy-octanoyl-ACP | cytosol | 1.1.1.0 | peg.1593 | -
6-methyl-3-hydroxy-octanoyl-ACP hydro-lyase | 6-methyl-3-hydroxy-octanoyl-ACP ⇌ H2O + 6-methyl-trans-oct-2-enoyl-ACP | cytosol | 4.2.1.0 | peg.3644 | -
6-methyl-trans-oct-2-enoyl-ACP:NAD+ oxidoreductase (A-specific) | NADH + H+ + 6-methyl-trans-oct-2-enoyl-ACP → NAD + 6-methyl-octanoyl-ACP | cytosol | 1.3.1.0 | (peg.1173) or (peg.2682) | -
6-methyl-octanoyl-ACP:malonyl-[acyl-carrier-protein] C-acyltransferase (decarboxylating) | H+ + Malonyl-acyl-carrierprotein- + 6-methyl-octanoyl-ACP → CO2 + ACP + 8-methyl-3-oxo-decanoyl-ACP | cytosol | 2.3.1.0 | (peg.1134 and peg.1135) or (peg.1017 and peg.1135) | -
8-methyl-3-oxo-decanoyl-ACP:NADP+ oxidoreductase | NADPH + H+ + 8-methyl-3-oxo-decanoyl-ACP ⇌ NADP + 8-methyl-3-hydroxy-decanoyl-ACP | cytosol | 1.1.1.0 | peg.1593 | -
8-methyl-3-hydroxy-decanoyl-ACP hydro-lyase | 8-methyl-3-hydroxy-decanoyl-ACP ⇌ H2O + 8-methyl-trans-dec-2-enoyl-ACP | cytosol | 4.2.1.0 | peg.3644 | -
8-methyl-trans-dec-2-enoyl-ACP:NADP+ oxidoreductase (A-specific) | NADPH + H+ + 8-methyl-trans-dec-2-enoyl-ACP → NADP + 8-methyl-decanoyl-ACP | cytosol | 1.3.1.0 | peg.864 | -
8-methyl-decanoyl-ACP:malonyl-[acyl-carrier-protein] C-acyltransferase (decarboxylating) | H+ + Malonyl-acyl-carrierprotein- + 8-methyl-decanoyl-ACP → CO2 + ACP + 10-methyl-3-oxo-dodecanoyl-ACP | cytosol | 2.3.1.0 | (peg.1134 and peg.1135) or (peg.1017 and peg.1135) | -
10-methyl-3-oxo-dodecanoyl-ACP:NADP+ oxidoreductase | NADPH + H+ + 10-methyl-3-oxo-dodecanoyl-ACP ⇌ NADP + 10-methyl-3-hydroxy-dodecanoyl-ACP | cytosol | 1.1.1.0 | peg.1593 | -
10-methyl-3-hydroxy-dodecanoyl-ACP hydro-lyase | 10-methyl-3-hydroxy-dodecanoyl-ACP ⇌ H2O + 10-methyl-trans-dodec-2-enoyl-ACP | cytosol | 4.2.1.0 | peg.3644 | -
10-methyl-trans-dodec-2-enoyl-ACP:NADP+ oxidoreductase (A-specific) | NADPH + H+ + 10-methyl-trans-dodec-2-enoyl-ACP → NADP + 10-methyl-dodecanoyl-ACP | cytosol | 1.3.1.0 | peg.864 | -
10-methyl-dodecanoyl-ACP:malonyl-[acyl-carrier-protein] C-acyltransferase (decarboxylating) | H+ + Malonyl-acyl-carrierprotein- + 10-methyl-dodecanoyl-ACP → CO2 + ACP + 12-methyl-3-oxo-tetra-decanoyl-ACP | cytosol | 2.3.1.0 | (peg.1134 and peg.1135) or (peg.1017 and peg.1135) | -
12-methyl-3-oxo-tetra-decanoyl-ACP:NADP+ oxidoreductase | NADPH + H+ + 12-methyl-3-oxo-tetra-decanoyl-ACP ⇌ NADP + 12-methyl-3-hydroxy-tetra-decanoyl-ACP | cytosol | 1.1.1.0 | peg.1593 | -
12-methyl-3-hydroxy-tetra-decanoyl-ACP hydro-lyase | 12-methyl-3-hydroxy-tetra-decanoyl-ACP ⇌ H2O + 12-methyl-trans-tetra-dec-2-enoyl-ACP | cytosol | 4.2.1.0 | peg.3644 | -
12-methyl-trans-tetra-dec-2-enoyl-ACP:NADP+ oxidoreductase (A-specific) | NADPH + H+ + 12-methyl-trans-tetra-dec-2-enoyl-ACP → NADP + 12-methyl-tetra-decanoyl-ACP | cytosol | 1.3.1.0 | peg.864 | -
12-methyl-tetra-decanoyl-ACP:malonyl-[acyl-carrier-protein] C-acyltransferase (decarboxylating) | H+ + Malonyl-acyl-carrierprotein- + 12-methyl-tetra-decanoyl-ACP → CO2 + ACP + 14-methyl-3-oxo-hexa-decanoyl-ACP | cytosol | 2.3.1.0 | (peg.1134 and peg.1135) or (peg.1017 and peg.1135) | -
14-methyl-3-oxo-hexa-decanoyl-ACP:NADP+ oxidoreductase | NADPH + H+ + 14-methyl-3-oxo-hexa-decanoyl-ACP ⇌ NADP + 14-methyl-3-hydroxy-hexa-decanoyl-ACP | cytosol | 1.1.1.0 | peg.1593 | -
14-methyl-3-hydroxy-hexa-decanoyl-ACP hydro-lyase | 14-methyl-3-hydroxy-hexa-decanoyl-ACP ⇌ H2O + 14-methyl-trans-hexa-dec-2-enoyl-ACP | cytosol | 4.2.1.0 | peg.3644 | -
14-methyl-trans-hexa-dec-2-enoyl-ACP:NAD+ oxidoreductase (A-specific) | NADH + H+ + 14-methyl-trans-hexa-dec-2-enoyl-ACP → NAD + 14-methyl-hexa-decanoyl-ACP | cytosol | 1.3.1.0 | (peg.1173) or (peg.2682) | -
14-methyl-trans-hexa-dec-2-enoyl-ACP:NADP+ oxidoreductase (A-specific) | NADPH + H+ + 14-methyl-trans-hexa-dec-2-enoyl-ACP → NADP + 14-methyl-hexa-decanoyl-ACP | cytosol | 1.3.1.0 | peg.864 | -
12-methyl-trans-tetra-dec-2-enoyl-ACP:NAD+ oxidoreductase (A-specific) | NADH + H+ + 12-methyl-trans-tetra-dec-2-enoyl-ACP → NAD + 12-methyl-tetra-decanoyl-ACP | cytosol | 1.3.1.0 | (peg.1173) or (peg.2682) | -
10-methyl-trans-dodec-2-enoyl-ACP:NAD+ oxidoreductase (A-specific) | NADH + H+ + 10-methyl-trans-dodec-2-enoyl-ACP → NAD + 10-methyl-dodecanoyl-ACP | cytosol | 1.3.1.0 | (peg.1173) or (peg.2682) | -
8-methyl-trans-dec-2-enoyl-ACP:NAD+ oxidoreductase (A-specific) | NADH + H+ + 8-methyl-trans-dec-2-enoyl-ACP → NAD + 8-methyl-decanoyl-ACP | cytosol | 1.3.1.0 | (peg.1173) or (peg.2682) | -
6-methyl-trans-oct-2-enoyl-ACP:NADP+ oxidoreductase (A-specific) | NADPH + H+ + 6-methyl-trans-oct-2-enoyl-ACP → NADP + 6-methyl-octanoyl-ACP | cytosol | 1.3.1.0 | peg.864 | -
4-methyl-trans-hex-2-enoyl-ACP:NAD+ oxidoreductase (A-specific) | NADH + H+ + 4-methyl-trans-hex-2-enoyl-ACP → NAD + 4-methyl-hexanoyl-ACP | cytosol | 1.3.1.0 | (peg.1173) or (peg.2682) | -
3-Hydroxyoctodecanoyl-ACP:NADP+ oxidoreductase | NADPH + H+ + 3-Oxooctodecanoyl-ACP ⇌ NADP + 3-Hydroxyoctodecanoyl-ACP | cytosol | 1.1.1.0 | peg.1593 | -
trans-Octodec-2-enoyl-ACP hydro-lyase | 3-Hydroxyoctodecanoyl-ACP ⇌ H2O + trans-Octodec-2-enoyl-ACP | cytosol | 4.2.1.0 | peg.3644 | -
Octodecanoyl-ACP:NADP+ oxidoreductase (A-specific) | NADPH + H+ + trans-Octodec-2-enoyl-ACP → NADP + Octodecanoyl-ACP | cytosol | 1.3.1.0 | peg.864 | -
trans-Octodec-2-enoyl-ACP:NAD+ oxidoreductase (A-specific) | NADH + H+ + trans-Octodec-2-enoyl-ACP → NAD + Octodecanoyl-ACP | cytosol | 1.3.1.0 | (peg.1173) or (peg.2682) | -
4-methyl-pentanoyl-ACP:malonyl-[acyl-carrier-protein] C-acyltransferase (decarboxylating) | H+ + Malonyl-acyl-carrierprotein- + 4-methyl-pentanoyl-ACP → CO2 + ACP + 6-methyl-3-oxo-heptanoyl-ACP | cytosol | 2.3.1.0 | (peg.1134 and peg.1135) or (peg.1017 and peg.1135) | -
6-methyl-3-oxo-heptanoyl-ACP:NADP+ oxidoreductase | NADPH + H+ + 6-methyl-3-oxo-heptanoyl-ACP ⇌ NADP + 6-methyl-3-hydroxy-heptanoyl-ACP | cytosol | 1.1.1.0 | peg.1593 | -
6-methyl-3-hydroxy-heptanoyl-ACP hydro-lyase | 6-methyl-3-hydroxy-heptanoyl-ACP ⇌ H2O + 6-methyl-trans-hept-2-enoyl-ACP | cytosol | 4.2.1.0 | peg.3644 | -
6-methyl-trans-hept-2-enoyl-ACP:NAD+ oxidoreductase (A-specific) | NADH + H+ + 6-methyl-trans-hept-2-enoyl-ACP → NAD + 6-methyl-heptanoyl-ACP | cytosol | 1.3.1.0 | (peg.1173) or (peg.2682) | -
6-methyl-heptanoyl-ACP:malonyl-[acyl-carrier-protein] C-acyltransferase (decarboxylating) | H+ + Malonyl-acyl-carrierprotein- + 6-methyl-heptanoyl-ACP → CO2 + ACP + 8-methyl-3-oxo-nonanoyl-ACP | cytosol | 2.3.1.0 | (peg.1134 and peg.1135) or (peg.1017 and peg.1135) | -
8-methyl-3-oxo-nonanoyl-ACP:NADP+ oxidoreductase | NADPH + H+ + 8-methyl-3-oxo-nonanoyl-ACP ⇌ NADP + 8-methyl-3-hydroxy-nonanoyl-ACP | cytosol | 1.1.1.0 | peg.1593 | -
8-methyl-3-hydroxy-nonanoyl-ACP hydro-lyase | 8-methyl-3-hydroxy-nonanoyl-ACP ⇌ H2O + 8-methyl-trans-non-2-enoyl-ACP | cytosol | 4.2.1.0 | peg.3644 | -
8-methyl-trans-non-2-enoyl-ACP:NAD+ oxidoreductase (A-specific) | NADH + H+ + 8-methyl-trans-non-2-enoyl-ACP → NAD + 8-methyl-nonanoyl-ACP | cytosol | 1.3.1.0 | (peg.1173) or (peg.2682) | -
8-methyl-nonanoyl-ACP:malonyl-[acyl-carrier-protein] C-acyltransferase (decarboxylating) | H+ + Malonyl-acyl-carrierprotein- + 8-methyl-nonanoyl-ACP → CO2 + ACP + 10-methyl-3-oxo-undecanoyl-ACP | cytosol | 2.3.1.0 | (peg.1134 and peg.1135) or (peg.1017 and peg.1135) | -
10-methyl-3-oxo-undecanoyl-ACP:NADP+ oxidoreductase | NADPH + H+ + 10-methyl-3-oxo-undecanoyl-ACP ⇌ NADP + 10-methyl-3-hydroxy-undecanoyl-ACP | cytosol | 1.1.1.0 | peg.1593 | -
10-methyl-3-hydroxy-undecanoyl-ACP hydro-lyase | 10-methyl-3-hydroxy-undecanoyl-ACP ⇌ H2O + 10-methyl-trans-undec-2-enoyl-ACP | cytosol | 4.2.1.0 | peg.3644 | -
10-methyl-trans-undec-2-enoyl-ACP:NAD+ oxidoreductase (A-specific) | NADH + H+ + 10-methyl-trans-undec-2-enoyl-ACP → NAD + 10-methyl-undecanoyl-ACP | cytosol | 1.3.1.0 | (peg.1173) or (peg.2682) | -
10-methyl-undecanoyl-ACP:malonyl-[acyl-carrier-protein] C-acyltransferase (decarboxylating) | H+ + Malonyl-acyl-carrierprotein- + 10-methyl-undecanoyl-ACP → CO2 + ACP + 12-methyl-3-oxo-tridecanoyl-ACP | cytosol | 2.3.1.0 | (peg.1134 and peg.1135) or (peg.1017 and peg.1135) | -
12-methyl-3-oxo-tridecanoyl-ACP:NADP+ oxidoreductase | NADPH + H+ + 12-methyl-3-oxo-tridecanoyl-ACP ⇌ NADP + 12-methyl-3-hydroxy-tridecanoyl-ACP | cytosol | 1.1.1.0 | peg.1593 | -
12-methyl-3-hydroxy-tridecanoyl-ACP hydro-lyase | 12-methyl-3-hydroxy-tridecanoyl-ACP ⇌ H2O + 12-methyl-trans-tridec-2-enoyl-ACP | cytosol | 4.2.1.0 | peg.3644 | -
12-methyl-trans-tridec-2-enoyl-ACP:NADP+ oxidoreductase (A-specific) | NADPH + H+ + 12-methyl-trans-tridec-2-enoyl-ACP → NADP + 12-methyl-tridecanoyl-ACP | cytosol | 1.3.1.0 | peg.864 | -
12-methyl-tridecanoyl-ACP:malonyl-[acyl-carrier-protein] C-acyltransferase (decarboxylating) | H+ + Malonyl-acyl-carrierprotein- + 12-methyl-tridecanoyl-ACP → CO2 + ACP + 14-methyl-3-oxo-pentadecanoyl-ACP | cytosol | 2.3.1.0 | (peg.1134 and peg.1135) or (peg.1017 and peg.1135) | -
14-methyl-3-oxo-pentadecanoyl-ACP:NADP+ oxidoreductase | NADPH + H+ + 14-methyl-3-oxo-pentadecanoyl-ACP ⇌ NADP + 14-methyl-3-hydroxy-pentadecanoyl-ACP | cytosol | 1.1.1.0 | peg.1593 | -
14-methyl-3-hydroxy-pentadecanoyl-ACP hydro-lyase | 14-methyl-3-hydroxy-pentadecanoyl-ACP ⇌ H2O + 14-methyl-trans-pentadec-2-enoyl-ACP | cytosol | 4.2.1.0 | peg.3644 | -
14-methyl-trans-pentadec-2-enoyl-ACP:NADP+ oxidoreductase (A-specific) | NADPH + H+ + 14-methyl-trans-pentadec-2-enoyl-ACP → NADP + 14-methyl-pentadecanoyl-ACP | cytosol | 1.3.1.0 | peg.864 | -
14-methyl-trans-pentadec-2-enoyl-ACP:NAD+ oxidoreductase (A-specific) | NADH + H+ + 14-methyl-trans-pentadec-2-enoyl-ACP → NAD + 14-methyl-pentadecanoyl-ACP | cytosol | 1.3.1.0 | (peg.1173) or (peg.2682) | -
12-methyl-trans-tridec-2-enoyl-ACP:NAD+ oxidoreductase (A-specific) | NADH + H+ + 12-methyl-trans-tridec-2-enoyl-ACP → NAD + 12-methyl-tridecanoyl-ACP | cytosol | 1.3.1.0 | (peg.1173) or (peg.2682) | -
10-methyl-trans-undec-2-enoyl-ACP:NADP+ oxidoreductase (A-specific) | NADPH + H+ + 10-methyl-trans-undec-2-enoyl-ACP → NADP + 10-methyl-undecanoyl-ACP | cytosol | 1.3.1.0 | peg.864 | -
8-methyl-trans-non-2-enoyl-ACP:NADP+ oxidoreductase (A-specific) | NADPH + H+ + 8-methyl-trans-non-2-enoyl-ACP → NADP + 8-methyl-nonanoyl-ACP | cytosol | 1.3.1.0 | peg.864 | -
6-methyl-trans-hept-2-enoyl-ACP:NADP+ oxidoreductase (A-specific) | NADPH + H+ + 6-methyl-trans-hept-2-enoyl-ACP → NADP + 6-methyl-heptanoyl-ACP | cytosol | 1.3.1.0 | peg.864 | -
Decanoyl-[acyl-carrier protein]:malonyl-[acyl-carrier-protein] | H+ + Decanoyl-ACP + Malonyl-acyl-carrierprotein- → CO2 + 3-oxododecanoyl-acp + ACP | cytosol | 2.3.1.41 | (peg.1134 and peg.1135) or (peg.1017 and peg.1135) | -
(3R)-3-Hydroxydodecanoyl-[acyl-carrier-protein]:NADP+ oxidoreductase | NADP + D-3-Hydroxydodecanoyl-[acp] ⇌ NADPH + H+ + 3-oxododecanoyl-acp | cytosol | 1.1.1.100 | peg.1593 | -
butyryl-[acyl-carrier protein]:malonyl-[acyl-carrier-protein] | H+ + Butyryl-ACP + Malonyl-acyl-carrierprotein- → CO2 + 3-Oxohexanoyl-[acp] + ACP | cytosol | 2.3.1.41 | (peg.1134 and peg.1135) or (peg.1017 and peg.1135) | -
(3R)-3-Hydroxyhexanoyl-[acyl-carrier-protein]:NADP+ oxidoreductase | NADP + D-3-Hydroxyhexanoyl-[acp] ⇌ NADPH + H+ + 3-Oxohexanoyl-[acp] | cytosol | 1.1.1.100 | peg.1593 | -
Tetradecanoyl-[acyl-carrier protein]:malonyl-[acyl-carrier-protein] | H+ + Myristoyl-ACP + Malonyl-acyl-carrierprotein- → CO2 + 3-oxohexadecanoyl-acp + ACP | cytosol | 2.3.1.41 | (peg.1134 and peg.1135) or (peg.1017 and peg.1135) | -
(3R)-3-Hydroxypalmitoyl-[acyl-carrier-protein]:NADP+ oxidoreductase | NADP + R-3-hydroxypalmitoyl-acyl-carrierprotein- ⇌ NADPH + H+ + 3-oxohexadecanoyl-acp | cytosol | 1.1.1.100 | peg.1593 | -
hexanoyl-[acyl-carrier protein]:malonyl-[acyl-carrier-protein] | H+ + Hexanoyl-ACP + Malonyl-acyl-carrierprotein- → CO2 + 3-oxooctanoyl-acp + ACP | cytosol | 2.3.1.41 | (peg.1134 and peg.1135) or (peg.1017 and peg.1135) | -
(3R)-3-Hydroxyoctanoyl-[acyl-carrier-protein]:NADP+ oxidoreductase | NADP + (R)-3-Hydroxyoctanoyl-[acyl-carrier protein] ⇌ NADPH + H+ + 3-oxooctanoyl-acp | cytosol | 1.1.1.100 | peg.1593 | -
9-methyl-decanoyl-ACP:malonyl-[acyl-carrier-protein] C-acyltransferase (decarboxylating) | H+ + Malonyl-acyl-carrierprotein- + 9-methyl-decanoyl-ACP → CO2 + ACP + 11-methyl-3-oxo-dodecanoyl-ACP | cytosol | 2.3.1.0 | (peg.1134 and peg.1135) or (peg.1017 and peg.1135) | -
11-methyl-3-oxo-dodecanoyl-ACP:NADP+ oxidoreductase | NADPH + H+ + 11-methyl-3-oxo-dodecanoyl-ACP ⇌ NADP + 11-methyl-3-hydroxy-dodecanoyl-ACP | cytosol | 1.1.1.0 | peg.1593 | -
11-methyl-3-hydroxy-dodecanoyl-ACP hydro-lyase | 11-methyl-3-hydroxy-dodecanoyl-ACP ⇌ H2O + 11-methyl-trans-dodec-2-enoyl-ACP | cytosol | 4.2.1.0 | peg.3644 | -
11-methyl-trans-dodec-2-enoyl-ACP:NAD+ oxidoreductase (A-specific) | NADH + H+ + 11-methyl-trans-dodec-2-enoyl-ACP → NAD + 11-methyl-dodecanoyl-ACP | cytosol | 1.3.1.0 | (peg.1173) or (peg.2682) | -
11-methyl-dodecanoyl-ACP:malonyl-[acyl-carrier-protein] C-acyltransferase (decarboxylating) | H+ + Malonyl-acyl-carrierprotein- + 11-methyl-dodecanoyl-ACP → CO2 + ACP + 13-methyl-3-oxo-tetra-decanoyl-ACP | cytosol | 2.3.1.0 | (peg.1134 and peg.1135) or (peg.1017 and peg.1135) | -
13-methyl-3-oxo-tetra-decanoyl-ACP:NADP+ oxidoreductase | NADPH + H+ + 13-methyl-3-oxo-tetra-decanoyl-ACP ⇌ NADP + 13-methyl-3-hydroxy-tetra-decanoyl-ACP | cytosol | 1.1.1.0 | peg.1593 | -
13-methyl-3-hydroxy-tetra-decanoyl-ACP hydro-lyase | 13-methyl-3-hydroxy-tetra-decanoyl-ACP ⇌ H2O + 13-methyl-trans-tetra-dec-2-enoyl-ACP | cytosol | 4.2.1.0 | peg.3644 | -
13-methyl-trans-tetra-dec-2-enoyl-ACP:NAD+ oxidoreductase (A-specific) | NADH + H+ + 13-methyl-trans-tetra-dec-2-enoyl-ACP → NAD + 13-methyl-tetra-decanoyl-ACP | cytosol | 1.3.1.0 | (peg.1173) or (peg.2682) | -
13-methyl-tetra-decanoyl-ACP:malonyl-[acyl-carrier-protein] C-acyltransferase (decarboxylating) | H+ + Malonyl-acyl-carrierprotein- + 13-methyl-tetra-decanoyl-ACP → CO2 + ACP + 15-methyl-3-oxo-hexa-decanoyl-ACP | cytosol | 2.3.1.0 | (peg.1134 and peg.1135) or (peg.1017 and peg.1135) | -
15-methyl-3-oxo-hexa-decanoyl-ACP:NADP+ oxidoreductase | NADPH + H+ + 15-methyl-3-oxo-hexa-decanoyl-ACP ⇌ NADP + 15-methyl-3-hydroxy-hexa-decanoyl-ACP | cytosol | 1.1.1.0 | peg.1593 | -
15-methyl-3-hydroxy-hexa-decanoyl-ACP hydro-lyase | 15-methyl-3-hydroxy-hexa-decanoyl-ACP ⇌ H2O + 15-methyl-trans-hexa-dec-2-enoyl-ACP | cytosol | 4.2.1.0 | peg.3644 | -
15-methyl-trans-hexa-dec-2-enoyl-ACP:NAD+ oxidoreductase (A-specific) | NADH + H+ + 15-methyl-trans-hexa-dec-2-enoyl-ACP → NAD + 15-methyl-hexa-decanoyl-ACP | cytosol | 1.3.1.0 | (peg.1173) or (peg.2682) | -
15-methyl-trans-hexa-dec-2-enoyl-ACP:NADP+ oxidoreductase (A-specific) | NADPH + H+ + 15-methyl-trans-hexa-dec-2-enoyl-ACP → NADP + 15-methyl-hexa-decanoyl-ACP | cytosol | 1.3.1.0 | peg.864 | -
13-methyl-trans-tetra-dec-2-enoyl-ACP:NADP+ oxidoreductase (A-specific) | NADPH + H+ + 13-methyl-trans-tetra-dec-2-enoyl-ACP → NADP + 13-methyl-tetra-decanoyl-ACP | cytosol | 1.3.1.0 | peg.864 | -
11-methyl-trans-dodec-2-enoyl-ACP:NADP+ oxidoreductase (A-specific) | NADPH + H+ + 11-methyl-trans-dodec-2-enoyl-ACP → NADP + 11-methyl-dodecanoyl-ACP | cytosol | 1.3.1.0 | peg.864 | -
5-methyl-hexanoyl-ACP:malonyl-[acyl-carrier-protein] C-acyltransferase (decarboxylating) | H+ + Malonyl-acyl-carrierprotein- + 5-methyl-hexanoyl-ACP → CO2 + ACP + 7-methyl-3-oxo-octanoyl-ACP | cytosol | 2.3.1.0 | (peg.1134 and peg.1135) or (peg.1017 and peg.1135) | -
7-methyl-3-oxo-octanoyl-ACP:NADP+ oxidoreductase | NADPH + H+ + 7-methyl-3-oxo-octanoyl-ACP ⇌ NADP + 7-methyl-3-hydroxy-octanoyl-ACP | cytosol | 1.1.1.0 | peg.1593 | -
7-methyl-3-hydroxy-octanoyl-ACP hydro-lyase | 7-methyl-3-hydroxy-octanoyl-ACP ⇌ H2O + 7-methyl-trans-oct-2-enoyl-ACP | cytosol | 4.2.1.0 | peg.3644 | -
7-methyl-trans-oct-2-enoyl-ACP:NADP+ oxidoreductase (A-specific) | NADPH + H+ + 7-methyl-trans-oct-2-enoyl-ACP → NADP + 7-methyl-octanoyl-ACP | cytosol | 1.3.1.0 | peg.864 | -
7-methyl-octanoyl-ACP:malonyl-[acyl-carrier-protein] C-acyltransferase (decarboxylating) | H+ + Malonyl-acyl-carrierprotein- + 7-methyl-octanoyl-ACP → CO2 + ACP + 9-methyl-3-oxo-decanoyl-ACP | cytosol | 2.3.1.0 | (peg.1134 and peg.1135) or (peg.1017 and peg.1135) | -
9-methyl-3-oxo-decanoyl-ACP:NADP+ oxidoreductase | NADPH + H+ + 9-methyl-3-oxo-decanoyl-ACP ⇌ NADP + 9-methyl-3-hydroxy-decanoyl-ACP | cytosol | 1.1.1.0 | peg.1593 | -
9-methyl-3-hydroxy-decanoyl-ACP hydro-lyase | 9-methyl-3-hydroxy-decanoyl-ACP ⇌ H2O + 9-methyl-trans-dec-2-enoyl-ACP | cytosol | 4.2.1.0 | peg.3644 | -
9-methyl-trans-dec-2-enoyl-ACP:NAD+ oxidoreductase (A-specific) | NADH + H+ + 9-methyl-trans-dec-2-enoyl-ACP → NAD + 9-methyl-decanoyl-ACP | cytosol | 1.3.1.0 | (peg.1173) or (peg.2682) | -
9-methyl-trans-dec-2-enoyl-ACP:NADP+ oxidoreductase (A-specific) | NADPH + H+ + 9-methyl-trans-dec-2-enoyl-ACP → NADP + 9-methyl-decanoyl-ACP | cytosol | 1.3.1.0 | peg.864 | -
7-methyl-trans-oct-2-enoyl-ACP:NAD+ oxidoreductase (A-specific) | NADH + H+ + 7-methyl-trans-oct-2-enoyl-ACP → NAD + 7-methyl-octanoyl-ACP | cytosol | 1.3.1.0 | (peg.1173) or (peg.2682) | -
dodecanoyl-[acyl-carrier-protein]:malonyl-[acyl-carrier-protein] | H+ + Dodecanoyl-ACP + Malonyl-acyl-carrierprotein- → CO2 + 3-oxotetradecanoyl-acp + ACP | cytosol | 2.3.1.41 | (peg.1134 and peg.1135) or (peg.1017 and peg.1135) | -
(3R)-3-Hydroxytetradecanoyl-[acyl-carrier-protein]:NADP+ | NADP + HMA ⇌ NADPH + H+ + 3-oxotetradecanoyl-acp | cytosol | 1.1.1.100 | peg.1593 | -
Octanoyl-[acyl-carrier protein]:malonyl-[acyl-carrier-protein] | H+ + Octanoyl-ACP + Malonyl-acyl-carrierprotein- → CO2 + 3-oxodecanoyl-acp + ACP | cytosol | 2.3.1.41 | (peg.1134 and peg.1135) or (peg.1017 and peg.1135) | -
(3R)-3-Hydroxydecanoyl-[acyl-carrier-protein]:NADP+ oxidoreductase | NADP + (R)-3-Hydroxydecanoyl-[acyl-carrier protein] ⇌ NADPH + H+ + 3-oxodecanoyl-acp | cytosol | 1.1.1.100 | peg.1593 | -
biotin-carboxyl-carrier-protein:carbon-dioxide ligase (ADP-forming) | ATP + H2CO3 + Holo-[carboxylase] ⇌ ADP + Phosphate + H+ + Carboxybiotin-carboxyl-carrier protein | cytosol | 6.3.4.14 | peg.2439 and peg.2438 and peg.2248 | -
Lauroyl-CoA:acetyl-CoA C-acyltransferase | Acetyl-CoA + Lauroyl-CoA ⇌ CoA + 3-Oxotetradecanoyl-CoA | cytosol | 2.3.1.16 | (peg.3288) or (peg.1035) or (peg.2421) | -
(S)-3-Hydroxytetradecanoyl-CoA:NAD+ oxidoreductase | NAD + (S)-3-Hydroxytetradecanoyl-CoA ⇌ NADH + H+ + 3-Oxotetradecanoyl-CoA | cytosol | 1.1.1.35 | peg.3289 | -
Propanoyl-CoA:acetyl-CoA C-acyltransferase | Acetyl-CoA + Propionyl-CoA ⇌ CoA + 2-Methylacetoacetyl-CoA | cytosol | 2.3.1.16 | (peg.3288) or (peg.1035) or (peg.2421) | -
(2S,3S)-3-hydroxy-2-methylbutanoyl-CoA:NAD+ oxidoreductase | NAD + 2-methyl-3-hydroxy-butyryl-CoA ⇌ NADH + H+ + 2-Methylacetoacetyl-CoA | cytosol | 1.1.1.35 | peg.3289 | -
Spermidine acetyltransferase (spermine) | 2 Acetyl-CoA + Spermine → 2 CoA + 2 H+ + N1,N12-Diacetylspermine | cytosol | 2.3.1.57 | peg.2662 | -
Acetyl-CoA:L-2,3,4,5-tetrahydrodipicolinate N2-acetyltransferase | H2O + Acetyl-CoA + tetrahydrodipicolinate ⇌ CoA + L-2-Acetamido-6-oxopimelate | cytosol | 2.3.1.89 | peg.1420 | -
acetyl-CoA:enzyme N6-(dihydrolipoyl)lysine S-acetyltransferase | Acetyl-CoA + Dihydrolipoamide ⇌ CoA + S-Acetyldihydrolipoamide | cytosol | 2.3.1.12 | peg.1462 | -
Succinyl-CoA:glycine C-succinyl-transferase(decarboxylating) | Acetyl-CoA + Glycine ⇌ CoA + L-2-Amino-acetoacetate | cytosol | 2.3.1.29 | peg.1703 | -
L-2-amino-3-oxobutanoate decarboxylation (spontaneous) | H+ + L-2-Amino-acetoacetate → CO2 + Aminoacetone | cytosol | - | none (spontaneous) | -
L-Threonine:NAD+ oxidoreductase | NAD + L-Threonine ⇌ NADH + H+ + L-2-Amino-acetoacetate | cytosol | 1.1.1.103 | peg.1702 | -
(S)-3-Hydroxy-3-methylglutaryl-CoA acetoacetyl-CoA-lyase | H2O + Acetyl-CoA + Acetoacetyl-CoA → CoA + H+ + HMG-CoA | cytosol | 2.3.3.10 | peg.1717 | -
(S)-3-Hydroxy-3-methylglutaryl-CoA hydro-lyase | HMG-CoA ⇌ H2O + 3-Methylglutaconyl-CoA | cytosol | 4.2.1.18 | peg.1825 | -
3-Methylcrotonoyl-CoA:carbon-dioxide ligase (ADP-forming) | ATP + H2CO3 + Dimethylacryloyl-CoA ⇌ ADP + Phosphate + H+ + 3-Methylglutaconyl-CoA | cytosol | 6.4.1.4 | peg.1824 and peg.1827 and peg.1828 | -
(S)-3-Hydroxy-3-methylglutaryl-CoA acetoacetate-lyase | HMG-CoA ⇌ Acetyl-CoA + Acetoacetate | cytosol | 4.1.3.4 | peg.1826 | -
Acetyl-CoA:N-hydroxyarylamine O-acetyltransferase | Acetyl-CoA + N-Hydroxyarylamine → CoA + N-Acetoxyarylamine | cytosol | 2.3.1.118 | peg.3479 | -
Acetyl-CoA:acetyl-CoA C-acetyltransferase | Acetyl-CoA + Butyryl-CoA ⇌ CoA + 3-Oxohexanoyl-CoA | cytosol | 2.3.1.9 | (peg.3288) or (peg.1035) or (peg.2421) | -
(S)-Hydroxyhexanoyl-CoA:NAD+ oxidoreductase | NAD + (S)-Hydroxyhexanoyl-CoA ⇌ NADH + H+ + 3-Oxohexanoyl-CoA | cytosol | 1.1.1.35 | peg.3289 | -
Decanoyl-CoA:acetyl-CoA C-acyltransferase | Acetyl-CoA + Decanoyl-CoA ⇌ CoA + 3-Oxododecanoyl-CoA | cytosol | 2.3.1.16 | (peg.3288) or (peg.1035) or (peg.2421) | -
(S)-3-Hydroxydodecanoyl-CoA:NAD+ oxidoreductase | NAD + (S)-3-Hydroxydodecanoyl-CoA ⇌ NADH + H+ + 3-Oxododecanoyl-CoA | cytosol | 1.1.1.35 | peg.3289 | -
Acetyl-CoA:acetyl-CoA C-acetyltransferase | 2 Acetyl-CoA ⇌ CoA + Acetoacetyl-CoA | cytosol | 2.3.1.9 | (peg.1035) or (peg.2421) or (peg.3288) | -
(S)-3-Hydroxybutanoyl-CoA:NAD+ oxidoreductase | NAD + (S)-3-Hydroxybutyryl-CoA ⇌ NADH + H+ + Acetoacetyl-CoA | cytosol | 1.1.1.35 | peg.3289 | -
(S)-3-Hydroxybutanoyl-CoA:NADP+ oxidoreductase | NADP + (S)-3-Hydroxybutyryl-CoA ⇌ NADPH + H+ + Acetoacetyl-CoA | cytosol | 1.1.1.157 | peg.2420 | -
Butanoyl-CoA:acetoacetate CoA-transferase | Butyryl-CoA + Acetoacetate ⇌ Butyrate + Acetoacetyl-CoA | cytosol | 2.8.3.9 | peg.3903 and peg.3904 | -
ATP:butyrate 1-phosphotransferase | ATP + H+ + Butyrate ⇌ ADP + Butanoylphosphate | cytosol | 2.7.2.7 | peg.2411 | -
Butanoyl-CoA:orthophosphate butanoyltransferase | Phosphate + H+ + Butyryl-CoA ⇌ CoA + Butanoylphosphate | cytosol | 2.3.1.19 | peg.2413 | -
Octanoyl-CoA:acetyl-CoA C-acyltransferase | Acetyl-CoA + Octanoyl-CoA ⇌ CoA + 3-Oxodecanoyl-CoA | cytosol | 2.3.1.16 | (peg.3288) or (peg.1035) or (peg.2421) | -
(S)-Hydroxydecanoyl-CoA:NAD+ oxidoreductase | NAD + (S)-Hydroxydecanoyl-CoA ⇌ NADH + H+ + 3-Oxodecanoyl-CoA | cytosol | 1.1.1.35 | peg.3289 | -
(R)-3-Hydroxybutanoate:NAD+ oxidoreductase | NAD + (R)-3-Hydroxybutanoate ⇌ NADH + H+ + Acetoacetate | cytosol | 1.1.1.30 | peg.3902 | -
acetoacetate transport via proton symport | H+ [extracellular] + Acetoacetate [extracellular] ⇌ H+ [cytosol] + Acetoacetate [cytosol] | several | - | (BIOLOGIN) or (OPEN) or (PROBLEM) | -
Acetoacetate:CoA ligase (AMP-forming) | ATP + CoA + H+ + Acetoacetate → PPi + AMP + Acetoacetyl-CoA | cytosol | 6.2.1.16 | peg.1829 | -
Sedoheptulose-7-phosphate:D-glyceraldehyde-3-phosphate | D-fructose-6-phosphate + D-Erythrose4-phosphate → Glyceraldehyde3-phosphate + Sedoheptulose7-phosphate | cytosol | 2.2.1.2 | peg.3718 | -
ATP:Sedoheptulose 7-phosphate 1-phosphotransferase | ATP + Sedoheptulose7-phosphate ⇌ ADP + Sedoheptulose 1,7-bisphosphate | cytosol | 2.7.1.11 | peg.2922 | -
D-Mannitol-1-phosphate:NAD+ 5-oxidoreductase | NAD + D-mannitol-1-phosphate ⇌ NADH + H+ + D-fructose-6-phosphate | cytosol | 1.1.1.17 | peg.400 | -
D-Glucose-6-phosphate ketol-isomerase | D-fructose-6-phosphate → D-glucose-6-phosphate | cytosol | 5.3.1.9 | peg.3138 | -
Maltose-6'-phosphate 6-phosphoglucohydrolase | H2O + maltose-6-phosphate ⇌ D-Glucose + D-glucose-6-phosphate | cytosol | 3.2.1.122 | peg.818 | -
Lactose galactohydrolase | H2O + LACT ⇌ D-Glucose + Galactose | cytosol | 3.2.1.108 | (peg.3419) or (peg.708) | -
Isomaltose 6-alpha-D-glucanohydrolase | H2O + Brachiose ⇌ 2 D-Glucose | cytosol | 3.2.1.10 | (peg.285) or (peg.3462) | -
beta-glucosidase (methyl-alpha-D-glucoside) | H2O + alpha-Methyl-D-glucoside ⇌ D-Glucose + Methanol | cytosol | 3.2.1.21 | (peg.3931) or (peg.342) | -
alpha-D-Glucoside glucohydrolase | H2O + Sucrose ⇌ D-Glucose + D-Fructose | cytosol | 3.2.1.20 | peg.3132 | -
1,4-beta-D-Glucan glucohydrolase | H2O + CELB ⇌ 2 D-Glucose | cytosol | 3.2.1.74 | (peg.3931) or (peg.342) or (peg.584) | -
alpha,alpha-Trehalose:orthophosphate beta-D-glucosyltransferase | Phosphate + H+ + TRHL ⇌ D-Glucose + beta-D-Glucose 1-phosphate | cytosol | 2.4.1.64 | peg.3463 | -
Maltose:orthophosphate 1-beta-D-glucosyltransferase | Phosphate + H+ + Maltose ⇌ D-Glucose + beta-D-Glucose 1-phosphate | cytosol | 2.4.1.8 | peg.3463 | -
beta-glucosidase | H2O + beta-Methylglucoside ⇌ D-Glucose + Methanol | cytosol | 3.2.1.21 | (peg.3931) or (peg.342) | -
alpha-D-Glucoside glucohydrolase | H2O + Maltose ⇌ 2 D-Glucose | cytosol | 3.2.1.20 | peg.3132 | -
alpha-D-Glucoside glucohydrolase | H2O + Melibiose ⇌ D-Glucose + Galactose | cytosol | 3.2.1.20 | peg.3033 | -
D-glucose transport in via proton symport | D-Glucose [extracellular] + H+ [extracellular] ⇌ D-Glucose [cytosol] + H+ [cytosol] | several | - | (peg.1052) or (peg.393) | -
ATP:D-glucose 6-phosphotransferase | ATP + D-Glucose ⇌ ADP + D-glucose-6-phosphate | cytosol | 2.7.1.1 | peg.2489 | -
alpha-D-Glucose 1-phosphate 1,6-phosphomutase | Glucose-1-phosphate ⇌ D-glucose-6-phosphate | cytosol | 5.4.2.2 | peg.177 | -
Glucose-6-phosphate transport via phosphate antiport | 2 Phosphate [cytosol] + D-glucose-6-phosphate [extracellular] ⇌ 2 Phosphate [extracellular] + D-glucose-6-phosphate [cytosol] | several | - | (BIOLOGIN) or (OPEN) or (PROBLEM) | -
Sucrose 6-phosphate fructohydrolase | H2O + 6-Phosphosucrose ⇌ D-glucose-6-phosphate + D-Fructose | cytosol | 3.2.1.26 | peg.3809 | -
rxn11511 | H2O + Fructoselysine 6-phosphate ⇌ L-Lysine + D-glucose-6-phosphate | cytosol | 3.5.-.- | peg.3267 | -
L-Lysine 2,3-aminomutase | L-Lysine ⇌ L-beta-Lysine | cytosol | 5.4.3.2 | peg.1973 | -
L-Lysine carboxy-lyase | L-Lysine + H+ → CO2 + Cadaverine | cytosol | 4.1.1.18 | (peg.27) or (peg.3470) | -
isohexadecanoyl-lysylphosphatidylglycerol synthesis | ATP + L-Lysine + H+ + Diisohexadecanoylphosphatidylglycerol → PPi + AMP + Isohexadecanoyllysylphophatidylglycerol | cytosol | - | (MANUAL) or (OPEN) or (PROBLEM) | -
LYSt3r | L-Lysine [cytosol] + H+ [extracellular] ⇌ L-Lysine [extracellular] + H+ [cytosol] | several | - | peg.1086 | -
Salicin 6-phosphate glucohydrolase | H2O + Salicin-6P ⇌ D-glucose-6-phosphate + Saligenin | cytosol | 3.2.1.86 | peg.4017 | -
alpha,alpha-Trehalose-6-phosphate phosphoglucohydrolase | H2O + Trehalose 6-phosphate ⇌ D-Glucose + D-glucose-6-phosphate | cytosol | 3.2.1.93 | peg.781 | -
6-Phospho-beta-D-glucosyl-(1,4)-D-gluxose glucohydrolase | H2O + cellobiose 6-phoshate ⇌ D-Glucose + D-glucose-6-phosphate | cytosol | 3.2.1.86 | (peg.3861) or (peg.4017) | -
Maltodextrin glucosidase (maltotriose) | H2O + Amylotriose ⇌ D-Glucose + Maltose | cytosol | 2.4.1.8, 3.2.1.20 | (peg.3462) or (peg.285) | -
Salicin 6-phosphate glucohydrolase | H2O + Salicin-6P ⇌ beta-D-Glucose 6-phosphate + Saligenin | cytosol | 3.2.1.86 | (peg.3861) or (peg.4017) | -
beta-D-Glucose 1-phosphate 1,6-phosphomutase | beta-D-Glucose 1-phosphate ⇌ beta-D-Glucose 6-phosphate | cytosol | 5.4.2.6 | peg.3461 | -
beta-D-Glucose 6-phosphate ketol-isomerase | beta-D-Glucose 6-phosphate ⇌ D-fructose-6-phosphate | cytosol | 5.3.1.9 | peg.3138 | -
ATP:D-fructose 6-phosphotransferase | ATP + D-Fructose ⇌ ADP + D-fructose-6-phosphate | cytosol | 2.7.1.1 | (peg.586) or (peg.617) | -
ATP:D-fructose-6-phosphate 1-phosphotransferase | ATP + D-fructose-6-phosphate ⇌ ADP + D-fructose-1,6-bisphosphate | cytosol | 2.7.1.11 | peg.2922 | -
ATP:D-fructose-1-phosphate 6-phosphotransferase | ATP + D-fructose-1-phosphate ⇌ ADP + D-fructose-1,6-bisphosphate | cytosol | 2.7.1.56 | peg.1441 | -
D-Fructose-1,6-bisphosphate 1-phosphohydrolase | H2O + D-fructose-1,6-bisphosphate → Phosphate + H+ + D-fructose-6-phosphate | cytosol | 3.1.3.11 | (peg.3716) or (peg.4025) | -
Fructose-6-phosphate transport via phosphate antiport | 2 Phosphate [cytosol] + D-fructose-6-phosphate [extracellular] ⇌ 2 Phosphate [extracellular] + D-fructose-6-phosphate [cytosol] | several | - | (BIOLOGIN) or (OPEN) or (PROBLEM) | -
D-Mannose-6-phosphate ketol-isomerase | D-mannose-6-phosphate ⇌ D-fructose-6-phosphate | cytosol | 5.3.1.8 | (peg.1203) or (peg.3586) or (peg.587) | -
alpha-D-Glucose 6-phosphate ketol-isomerase | beta-D-Glucose 6-phosphate → D-glucose-6-phosphate | cytosol | 5.1.3.15 | peg.3138 | -
2-(hydroxymethyl)phenol transport in/out via proton symport | H+ [extracellular] + Saligenin [extracellular] ⇌ H+ [cytosol] + Saligenin [cytosol] | several | - | GROWMATCH | -
Raffinose fructohydrolase | H2O + Melitose ⇌ D-Fructose + Melibiose | cytosol | 3.2.1.26 | peg.3809 | -
xylose isomerase | D-Fructose → D-Glucose | cytosol | 5.3.1.5 | peg.1764 | -
D-Glucitol:NAD+ 2-oxidoreductase | NAD + Sorbitol ⇌ NADH + H+ + D-Fructose | cytosol | 1.1.1.14 | peg.615 | -
melibiose transport in via symport | H+ [extracellular] + Melibiose [extracellular] ⇌ H+ [cytosol] + Melibiose [cytosol] | several | - | peg.1232 | -
rxn03838 | H2O + Manninotriose ⇌ Galactose + Melibiose | cytosol | 3.2.1.22 | peg.3033 | -
D-galactose transport in via proton symport | H+ [extracellular] + Galactose [extracellular] ⇌ H+ [cytosol] + Galactose [cytosol] | several | - | peg.3402 | -
Raffinose galactohydrolase | H2O + Melitose ⇌ Sucrose + Galactose | cytosol | 3.2.1.22 | peg.3033 | -
Sucrose glucosylmutase | Sucrose ⇌ Palatinose | cytosol | 5.4.99.11 | GROWMATCH | -
Palatinose transport in via proton symport | H+ [extracellular] + Palatinose [extracellular] ⇌ H+ [cytosol] + Palatinose [cytosol] | several | - | (BIOLOGIN) or (OPEN) or (PROBLEM) | -
ATP:D-galactose 1-phosphotransferase | ATP + Galactose ⇌ ADP + D-Galactose 1-phosphate | cytosol | 2.7.1.6 | peg.3825 | -
UTP:alpha-D-hexose-1-phosphate uridylyltransferase | UTP + D-Galactose 1-phosphate ⇌ PPi + UDP-galactose | cytosol | 2.7.7.10 | peg.3824 | -
UDPgalactose pyrophosphohydrolase | H2O + UDP-galactose → UMP + D-Galactose 1-phosphate | cytosol | 3.6.1.45 | peg.3243 | -
UDPglucose 4-epimerase | UDP-glucose ⇌ UDP-galactose | cytosol | 5.1.3.2 | peg.3891 | -
a-galactosidase (stachyose) | H2O + Stachyose ⇌ Galactose + Melitose | cytosol | 3.2.1.22 | peg.3033 | -
Raffinose transport in via proton symport | H+ [extracellular] + Melitose [extracellular] ⇌ H+ [cytosol] + Melitose [cytosol] | several | - | (BIOLOGIN) or (OPEN) or (PROBLEM) | -
methanol:NAD+ oxidoreductase | NAD + Methanol ⇌ NADH + Formaldehyde + H+ | cytosol | 1.1.1.244 | GROWMATCH | -
FMN-dependent monooxygenase (taurine) | O2 + Taurine + flavin_mononucleotide reduced_C17H22N4O9P → H2O + FMN + Sulfite + Aminoacetaldehyde | cytosol | 1.14.14.5 | peg.885 | -
aldehyde dehydrogenase (aminoacetaldehyde, NAD) | H2O + NAD + Aminoacetaldehyde ⇌ NADH + Glycine + 2 H+ | cytosol | - | (peg.1936) or (peg.3888) or (peg.3991) or (peg.735) or (peg.3801) | -
Glycocholate amidohydrolase | H2O + Glycocholate ⇌ Glycine + Cholate | cytosol | 3.5.1.24 | peg.3959 | -
Glycodeoxycholate amidohydrolase | H2O + Glycodeoxycholate ⇌ Glycine + Deoxycholate | cytosol | 3.5.1.24 | peg.3959 | -
glycine reversible transport via sodium symport | Glycine [extracellular] + Na+ [extracellular] ⇌ Glycine [cytosol] + Na+ [cytosol] | several | - | peg.775 | -
glycine transport in/out via proton symport | Glycine [extracellular] + H+ [extracellular] ⇌ Glycine [cytosol] + H+ [cytosol] | several | 2.A.3.1.- | (peg.562) or (peg.2712) | -
5-Phospho-D-ribosylamine:glycine ligase (ADP-forming) | ATP + Glycine + 5-Phosphoribosylamine → ADP + Phosphate + H+ + GAR | cytosol | 6.3.4.13 | peg.654 | -
Glycochenodeoxycholate amidohydrolase | H2O + Glycochenodeoxycholate ⇌ Glycine + Chenodiol | cytosol | 3.5.1.24 | peg.3959 | -
Aminoacetic acid:oxygen oxidoreductase (deaminating) | H2O + O2 + Glycine → NH3 + H2O2 + Glyoxalate | cytosol | 1.4.3.3 | peg.1168 | -
L-amino acid ligase (gly-gln) | ATP + Glycine + L-Glutamine ⇌ ADP + Phosphate + H+ + Gly-Gln | cytosol | - | GROWMATCH | -